EMBL GEMs Clostridium saccharolyticum WM1: Glycerophospholipid metabolism
Organism: Clostridium saccharolyticum WM1
99 reactions and 13 genes.
The model file names no subsystems; reactions are grouped by the subsystem or pathway that their identifiers have in BiGG, VMH, KEGG or MetaCyc, so a group may be only a fragment of its pathway.

- 2-Acyl-sn-glycero-3-phosphoethanolamine (n-C12:0) + ATP + Dodecanoate (n-C12:0) → AMP + Phosphatidylethanolamine (didodecanoyl, n-C12:0) + Diphosphate in the cytosol. 2-acyl-glycerophospho-ethanolamine acyltransferase (n-C12:0), no gene assigned.
- 2-Acyl-sn-glycero-3-phosphoethanolamine (n-C18:0) + ATP + Octadecanoate (n-C18:0) → AMP + Phosphatidylethanolamine (dioctadecanoyl, n-C18:0) + Diphosphate in the cytosol. 2-acyl-glycerophospho-ethanolamine acyltransferase (n-C18:0) (EC 2.3.1.40), no gene assigned.
- 2-Acyl-sn-glycero-3-phosphoglycerol (n-C18:0) + ATP + Octadecanoate (n-C18:0) → AMP + Phosphatidylglycerol (dioctadecanoyl, n-C18:0) + Diphosphate in the cytosol. 2-acyl-glycerophospho-glycerol acyltransferase (n-C18:0), no gene assigned.
- H+ + Myristoyl-ACP (n-C14:0ACP) + Phosphate → Acyl carrier protein + Tetradecanoyl-phosphate (n-C14:0) in the cytosol. Acyl-(acyl carrier protein):phosphate acyltransferase (C14:0), no gene assigned.
- Glycerol 3-phosphate + Tetradecanoyl-phosphate (n-C14:0) → 1-tetradecanoyl-sn-glycerol 3-phosphate + H+ + Phosphate in the cytosol. Acyl-phosphate:glycerol-3-phosphate acyltransferase (C14:0), encoded by WP_013272762.1.
- 1-tetradecanoyl-sn-glycerol 3-phosphate + Myristoyl-ACP (n-C14:0ACP) → Acyl carrier protein + 1,2-ditetradecanoyl-sn-glycerol 3-phosphate in the cytosol. 1-tetradecanoyl-sn-glycerol 3-phosphate O-acyltransferase (n-C14:0) (EC 2.3.1.51), encoded by WP_013271183.1.
- CTP + H+ + 1,2-ditetradecanoyl-sn-glycerol 3-phosphate → CDP-1,2-ditetradecanoylglycerol + Diphosphate in the cytosol. CDP-diacylglycerol synthetase (n-C14:0) (EC 2.7.7.41), encoded by WP_013272529.1 or WP_013273598.1.
- CDP-1,2-ditetradecanoylglycerol + Glycerol 3-phosphate → CMP + H+ + Phosphatidylglycerophosphate (ditetradecanoyl, n-C14:0) in the cytosol. Phosphatidylglycerol synthase (n-C14:0), encoded by WP_013272618.1 or WP_013274178.1.
- H2O + Phosphatidylglycerophosphate (ditetradecanoyl, n-C14:0) → Phosphatidylglycerol (ditetradecanoyl, n-C14:0) + Phosphate in the cytosol. Phosphatidylglycerol phosphate phosphatase (n-C14:0), no gene assigned.
- H2O + Tetradecanoyl-phosphate (n-C14:0) → 2 H+ + Phosphate + Tetradecanoate (n-C14:0) in the cytosol. Acylphosphatase (C14:0), encoded by WP_013272539.1.
- 2-Acyl-sn-glycero-3-phosphoethanolamine (n-C14:0) + ATP + Tetradecanoate (n-C14:0) → AMP + Phosphatidylethanolamine (ditetradecanoyl, n-C14:0) + Diphosphate in the cytosol. 2-acyl-glycerophospho-ethanolamine acyltransferase (n-C14:0), no gene assigned.
- H+ + Phosphate + Cis-tetradec-7-enoyl-[acyl-carrier protein] (n-C14:1) → Acyl carrier protein + Tetradecanoyl-phosphate (n-C14:1) in the cytosol. Acyl-(acyl carrier protein):phosphate acyltransferase (C14:1), no gene assigned.
- Glycerol 3-phosphate + Tetradecanoyl-phosphate (n-C14:1) → 1-tetradec-7-enoyl-sn-glycerol 3-phosphate + H+ + Phosphate in the cytosol. Acyl-phosphate:glycerol-3-phosphate acyltransferase (C14:1), encoded by WP_013272762.1.
- 1-tetradec-7-enoyl-sn-glycerol 3-phosphate + Cis-tetradec-7-enoyl-[acyl-carrier protein] (n-C14:1) → Acyl carrier protein + 1,2-ditetradec-7-enoyl-sn-glycerol 3-phosphate in the cytosol. 1-tetradec-7-enoyl-sn-glycerol 3-phosphate O-acyltransferase (n-C14:1) (EC 2.3.1.51), no gene assigned.
- CTP + H+ + 1,2-ditetradec-7-enoyl-sn-glycerol 3-phosphate → CDP-1,2-ditetradec-7-enoylglycerol + Diphosphate in the cytosol. CDP-diacylglycerol synthetase (n-C14:1) (EC 2.7.7.41), encoded by WP_013272529.1.
- CDP-1,2-ditetradec-7-enoylglycerol + Glycerol 3-phosphate → CMP + H+ + Phosphatidylglycerophosphate (ditetradec-7-enoyl, n-C14:1) in the cytosol. Phosphatidylglycerol synthase (n-C14:1), encoded by WP_013274178.1.
- H2O + Phosphatidylglycerophosphate (ditetradec-7-enoyl, n-C14:1) → Phosphatidylglycerol (ditetradec-7-enoyl, n-C14:1) + Phosphate in the cytosol. Phosphatidylglycerol phosphate phosphatase (n-C14:1), no gene assigned.
- H2O + Tetradecanoyl-phosphate (n-C14:1) → 2 H+ + Phosphate + Tetradecenoate (n-C14:1) in the cytosol. Acylphosphatase (C14:1), encoded by WP_013272539.1.
- 2-Acyl-sn-glycero-3-phosphoethanolamine (n-C14:1) + ATP + Tetradecenoate (n-C14:1) → AMP + Phosphatidylethanolamine (ditetradec-7-enoyl, n-C14:1) + Diphosphate in the cytosol. 2-acyl-glycerophospho-ethanolamine acyltransferase (n-C14:1), no gene assigned.
- H+ + Cis-hexadec-9-enoyl-[acyl-carrier protein] (n-C16:1) + Phosphate → Acyl carrier protein + Hexadecanoyl-phosphate (n-C16:1) in the cytosol. Acyl-(acyl carrier protein):phosphate acyltransferase (C16:1), no gene assigned.
- Glycerol 3-phosphate + Hexadecanoyl-phosphate (n-C16:1) → 1-hexadec-9-enoyl-sn-glycerol 3-phosphate + H+ + Phosphate in the cytosol. Acyl-phosphate:glycerol-3-phosphate acyltransferase (C16:1), encoded by WP_013272762.1.
- 1-hexadec-9-enoyl-sn-glycerol 3-phosphate + Cis-hexadec-9-enoyl-[acyl-carrier protein] (n-C16:1) → Acyl carrier protein + 1,2-dihexadec-9-enoyl-sn-glycerol 3-phosphate in the cytosol. 1-hexadec-7-enoyl-sn-glycerol 3-phosphate O-acyltransferase (n-C16:1) (EC 2.3.1.51), encoded by WP_013271183.1.
- CTP + H+ + 1,2-dihexadec-9-enoyl-sn-glycerol 3-phosphate → CDP-1,2-dihexadec-9-enoylglycerol + Diphosphate in the cytosol. CDP-diacylglycerol synthetase (n-C16:1) (EC 2.7.7.41), encoded by WP_013272529.1 or WP_013273598.1.
- CDP-1,2-dihexadec-9-enoylglycerol + Glycerol 3-phosphate → CMP + H+ + Phosphatidylglycerophosphate (dihexadec-9-enoyl, n-C16:1) in the cytosol. Phosphatidylglycerol synthase (n-C16:1) (EC 2.7.8.5), encoded by WP_013272618.1 or WP_013274178.1.
- H2O + Phosphatidylglycerophosphate (dihexadec-9-enoyl, n-C16:1) → Phosphatidylglycerol (dihexadec-9-enoyl, n-C16:1) + Phosphate in the cytosol. Phosphatidylglycerol phosphate phosphatase (n-C16:1) (EC 3.1.3.27), no gene assigned.
- H2O + Hexadecanoyl-phosphate (n-C16:1) → 2 H+ + Hexadecenoate (n-C16:1) + Phosphate in the cytosol. Acylphosphatase (C16:1), encoded by WP_013272539.1.
- 2-Acyl-sn-glycero-3-phosphoethanolamine (n-C16:1) + ATP + Hexadecenoate (n-C16:1) → AMP + Phosphatidylethanolamine (dihexadec-9enoyl, n-C16:1) + Diphosphate in the cytosol. 2-acyl-glycerophospho-ethanolamine acyltransferase (n-C16:1), no gene assigned.
- 1,2-Diacyl-sn-glycerol (didodecanoyl, n-C12:0) + ATP → ADP + H+ + 1,2-didodecanoyl-sn-glycerol 3-phosphate in the cytosol. Diacylglycerol kinase (n-C12:0), no gene assigned.
- CTP + H+ + 1,2-didodecanoyl-sn-glycerol 3-phosphate → CDP-1,2-didodecanoylglycerol + Diphosphate in the cytosol. CDP-diacylglycerol synthetase (n-C12:0) (EC 2.7.7.41), encoded by WP_013272529.1 or WP_013273598.1.
- CDP-1,2-didodecanoylglycerol + Glycerol 3-phosphate → CMP + H+ + Phosphatidylglycerophosphate (didodecanoyl, n-C12:0) in the cytosol. Phosphatidylglycerol synthase (n-C12:0) (EC 2.7.8.5), encoded by WP_013272618.1 or WP_013274178.1.
- H2O + Phosphatidylglycerophosphate (didodecanoyl, n-C12:0) → Phosphatidylglycerol (didodecanoyl, n-C12:0) + Phosphate in the cytosol. Phosphatidylglycerol phosphate phosphatase (n-C14:0) (EC 3.1.3.27), no gene assigned.
- 1,2-Diacyl-sn-glycerol (ditetradec-7-enoyl, n-C14:1) + ATP → ADP + H+ + 1,2-ditetradec-7-enoyl-sn-glycerol 3-phosphate in the cytosol. Diacylglycerol kinase (n-C14:1), no gene assigned.
- 1,2-Diacyl-sn-glycerol (dihexadecanoyl, n-C16:0) + ATP → ADP + H+ + 1,2-dihexadecanoyl-sn-glycerol 3-phosphate in the cytosol. Diacylglycerol kinase (n-C16:0) (EC 2.7.1.107), no gene assigned.
- CTP + H+ + 1,2-dihexadecanoyl-sn-glycerol 3-phosphate → CDP-1,2-dihexadecanoylglycerol + Diphosphate in the cytosol. CDP-diacylglycerol synthetase (n-C16:0) (EC 2.7.7.41), encoded by WP_013272529.1 or WP_013273598.1.
- CDP-1,2-dihexadecanoylglycerol + Glycerol 3-phosphate → CMP + H+ + Phosphatidylglycerophosphate (dihexadecanoyl, n-C16:0) in the cytosol. Phosphatidylglycerol synthase (n-C16:0) (EC 2.7.8.5), encoded by WP_013272618.1 or WP_013274178.1.
- CDP-1,2-dihexadecanoylglycerol + L-Serine → CMP + H+ + Phosphatidylserine (dihexadecanoyl, n-C16:0) in the cytosol. Phosphatidylserine syntase (n-C16:0) (EC 2.7.8.8), no gene assigned.
- H+ + Phosphatidylserine (dihexadecanoyl, n-C16:0) → CO2 + Phosphatidylethanolamine (dihexadecanoyl, n-C16:0) in the cytosol. Phosphatidylserine decarboxylase (n-C16:0) (EC 4.1.1.65), no gene assigned.
- 2-Acyl-sn-glycero-3-phosphoethanolamine (n-C16:0) + H2O → Sn-Glycero-3-phosphoethanolamine + H+ + Hexadecanoate (n-C16:0) in the cytosol. Lysophospholipase L2 (2-acylglycerophosphoethanolamine, n-C16:0) (EC 3.1.1.5), encoded by WP_013274725.1.
- Sn-Glycero-3-phosphoethanolamine + H2O → Ethanolamine + Glycerol 3-phosphate + H+ in the cytosol. Glycerophosphodiester phosphodiesterase (Glycerophosphoethanolamine) (EC 3.1.4.46), encoded by WP_013274649.1 or WP_013274659.1.
- Dodecanoyl-ACP (n-C12:0ACP) + Glycerol 3-phosphate → 1-dodecanoyl-sn-glycerol 3-phosphate + Acyl carrier protein in the cytosol. Glycerol-3-phosphate acyltransferase (C12:0) (EC 2.3.1.15), encoded by WP_013272585.1.
- 1-dodecanoyl-sn-glycerol 3-phosphate + Dodecanoyl-ACP (n-C12:0ACP) → Acyl carrier protein + 1,2-didodecanoyl-sn-glycerol 3-phosphate in the cytosol. 1-tetradecanoyl-sn-glycerol 3-phosphate O-acyltransferase (n-C12:0) (EC 2.3.1.51), encoded by WP_013271183.1.
- Glycerol 3-phosphate + Myristoyl-ACP (n-C14:0ACP) → 1-tetradecanoyl-sn-glycerol 3-phosphate + Acyl carrier protein in the cytosol. Glycerol-3-phosphate acyltransferase (C14:0) (EC 2.3.1.15), encoded by WP_013272585.1.
- Glycerol 3-phosphate + Palmitoyl-ACP (n-C16:0ACP) → 1-hexadecanoyl-sn-glycerol 3-phosphate + Acyl carrier protein in the cytosol. Glycerol-3-phosphate acyltransferase (C16:0) (EC 2.3.1.15), encoded by WP_013272585.1.
- 1-hexadecanoyl-sn-glycerol 3-phosphate + Palmitoyl-ACP (n-C16:0ACP) → Acyl carrier protein + 1,2-dihexadecanoyl-sn-glycerol 3-phosphate in the cytosol. 1-hexadecanoyl-sn-glycerol 3-phosphate O-acyltransferase (n-C16:0) (EC 2.3.1.51), encoded by WP_013271183.1.
- Glycerol 3-phosphate + Cis-hexadec-9-enoyl-[acyl-carrier protein] (n-C16:1) → 1-hexadec-9-enoyl-sn-glycerol 3-phosphate + Acyl carrier protein in the cytosol. Glycerol-3-phosphate acyltransferase (C16:1) (EC 2.3.1.15), encoded by WP_013272585.1.
- Glycerol 3-phosphate + Octadecanoyl-ACP (n-C18:0ACP) → 1-octadecanoyl-sn-glycerol 3-phosphate + Acyl carrier protein in the cytosol. Glycerol-3-phosphate acyltransferase (C18:0) (EC 2.3.1.15), encoded by WP_013272585.1.
- 1-octadecanoyl-sn-glycerol 3-phosphate + Octadecanoyl-ACP (n-C18:0ACP) → Acyl carrier protein + 1,2-dioctadecanoyl-sn-glycerol 3-phosphate in the cytosol. 1-octadecanoyl-sn-glycerol 3-phosphate O-acyltransferase (n-C18:0) (EC 2.3.1.51), encoded by WP_013271183.1.
- CTP + H+ + 1,2-dioctadecanoyl-sn-glycerol 3-phosphate → CDP-1,2-dioctadecanoylglycerol + Diphosphate in the cytosol. CDP-diacylglycerol synthetase (n-C18:0) (EC 2.7.7.41), encoded by WP_013272529.1 or WP_013273598.1.
- CDP-1,2-dioctadecanoylglycerol + Glycerol 3-phosphate → CMP + H+ + Phosphatidylglycerophosphate (dioctadecanoyl, n-C18:0) in the cytosol. Phosphatidylglycerol synthase (n-C18:0) (EC 2.7.8.5), encoded by WP_013272618.1 or WP_013274178.1.
- Glycerol 3-phosphate + Cis-octadec-11-enoyl-[acyl-carrier protein] (n-C18:1) → 1-octadec-11-enoyl-sn-glycerol 3-phosphate + Acyl carrier protein in the cytosol. Glycerol-3-phosphate acyltransferase (C18:1) (EC 2.3.1.15), encoded by WP_013272585.1.
- 1-octadec-11-enoyl-sn-glycerol 3-phosphate + Cis-octadec-11-enoyl-[acyl-carrier protein] (n-C18:1) → Acyl carrier protein + 1,2-dioctadec-11-enoyl-sn-glycerol 3-phosphate in the cytosol. 1-octadec-7-enoyl-sn-glycerol 3-phosphate O-acyltransferase (n-C18:1) (EC 2.3.1.51), encoded by WP_013271183.1.
- CTP + H+ + 1,2-dioctadec-11-enoyl-sn-glycerol 3-phosphate → CDP-1,2-dioctadec-11-enoylglycerol + Diphosphate in the cytosol. CDP-diacylglycerol synthetase (n-C18:1) (EC 2.7.7.41), encoded by WP_013272529.1 or WP_013273598.1.
- CDP-1,2-dioctadec-11-enoylglycerol + Glycerol 3-phosphate → CMP + H+ + Phosphatidylglycerophosphate (dioctadec-11-enoyl, n-C18:1) in the cytosol. Phosphatidylglycerol synthase (n-C18:1) (EC 2.7.8.5), encoded by WP_013272618.1 or WP_013274178.1.
- Glycerol 3-phosphate + NAD+ ⇌ Dihydroxyacetone phosphate + H+ + NADH in the cytosol. Glycerol-3-phosphate dehydrogenase (NAD) (EC 1.1.1.94), encoded by WP_013272761.1 or WP_013274662.1.
- 2-Acyl-sn-glycero-3-phosphoglycerol (n-C16:0) + ATP + Hexadecanoate (n-C16:0) → AMP + Phosphatidylglycerol (dihexadecanoyl, n-C16:0) + Diphosphate in the cytosol. 2-acyl-glycerophospho-glycerol acyltransferase (n-C16:0), no gene assigned.
- 2-Acyl-sn-glycero-3-phosphoglycerol (n-C18:1) + H2O → Glycerophosphoglycerol + H+ + Octadecenoate (n-C18:1) in the cytosol. Lysophospholipase L2 (2-acylglycerophosphoglycerol, n-C18:1), no gene assigned.
- Glycerophosphoglycerol + H2O → Glycerol + Glycerol 3-phosphate + H+ in the cytosol. Glycerophosphodiester phosphodiesterase (Glycerophosphoglycerol) (EC 3.1.4.46), encoded by WP_013274649.1 or WP_013274659.1.
- 2-Acyl-sn-glycero-3-phosphoethanolamine (n-C18:1) + ATP + Octadecenoate (n-C18:1) → AMP + Phosphatidylethanolamine (dioctadec-11-enoyl, n-C18:1) + Diphosphate in the cytosol. 2-acyl-glycerophospho-ethanolamine acyltransferase (n-C18:1), no gene assigned.
- 2-Acyl-sn-glycero-3-phosphoglycerol (n-C18:1) + ATP + Octadecenoate (n-C18:1) → AMP + Phosphatidylglycerol (dioctadec-11-enoyl, n-C18:1) + Diphosphate in the cytosol. 2-acyl-glycerophospho-glycerol acyltransferase (n-C18:1), no gene assigned.
- H2O + Phosphatidylglycerophosphate (didodecanoyl, n-C12:0) → Phosphatidylglycerol (didodecanoyl, n-C12:0) + Phosphate in the periplasm. Phosphatidylglycerol phosphate phosphatase (periplasm, n-C14:0) (EC 3.1.3.27), no gene assigned.
- 2 Phosphatidylglycerol (didodecanoyl, n-C12:0) ⇌ Cardiolipin (tetradodecanoyl, n-C12:0) + Glycerol in the periplasm. Cardiolipin synthase (periplasmic, n-C12:0), no gene assigned.
- Cardiolipin (tetradodecanoyl, n-C12:0) + H2O → H+ + 1,2-didodecanoyl-sn-glycerol 3-phosphate + Phosphatidylglycerol (didodecanoyl, n-C12:0) in the periplasm. Cardiolipin hydrolase (periplasm, n-C12:0), no gene assigned.
- H2O + 1,2-didodecanoyl-sn-glycerol 3-phosphate → 1,2-Diacyl-sn-glycerol (didodecanoyl, n-C12:0) + Phosphate in the periplasm. Phosphatidate phosphatase (periplasmic, n-C12:0), no gene assigned.
- H2O + Phosphatidylglycerol (didodecanoyl, n-C12:0) → 1-Acyl-sn-glycero-3-phosphoglycerol (n-C12:0) + Dodecanoate (n-C12:0) + H+ in the periplasm. Phospholipase A2 (phosphatidylglycerol, n-C12:0) (periplasm), no gene assigned.
- 1-Acyl-sn-glycero-3-phosphoglycerol (n-C12:0) + H2O → Dodecanoate (n-C12:0) + Glycerophosphoglycerol + H+ in the periplasm. Lysophospholipase L1 (2-acylglycerophosphoglycerol, n-C12:0) (periplasm), no gene assigned.
- 2 Phosphatidylglycerol (ditetradec-7-enoyl, n-C14:1) ⇌ Cardiolipin (tetratetradec-7-enoyl, n-C14:1) + Glycerol in the periplasm. Cardiolipin synthase (periplasmic, n-C14:1), no gene assigned.
- Cardiolipin (tetratetradec-7-enoyl, n-C14:1) + H2O → H+ + 1,2-ditetradec-7-enoyl-sn-glycerol 3-phosphate + Phosphatidylglycerol (ditetradec-7-enoyl, n-C14:1) in the periplasm. Cardiolipin hydrolase (periplasm, n-C14:1), no gene assigned.
- H2O + 1,2-ditetradec-7-enoyl-sn-glycerol 3-phosphate → 1,2-Diacyl-sn-glycerol (ditetradec-7-enoyl, n-C14:1) + Phosphate in the periplasm. Phosphatidate phosphatase (periplasmic, n-C14:1), no gene assigned.
- H2O + Phosphatidylglycerol (ditetradec-7-enoyl, n-C14:1) → 1-Acyl-sn-glycero-3-phosphoglycerol (n-C14:1) + H+ + Tetradecenoate (n-C14:1) in the periplasm. Phospholipase A2 (phosphatidylglycerol, n-C14:1) (periplasm), no gene assigned.
- 1-Acyl-sn-glycero-3-phosphoglycerol (n-C14:1) + H2O → Glycerophosphoglycerol + H+ + Tetradecenoate (n-C14:1) in the periplasm. Lysophospholipase L1 (2-acylglycerophosphoglycerol, n-C14:1) (periplasm), no gene assigned.
- 2 Phosphatidylglycerol (dihexadecanoyl, n-C16:0) ⇌ Cardiolipin (tetrahexadecanoyl, n-C16:0) + Glycerol in the periplasm. Cardiolipin synthase (periplasmic, n-C16:0), no gene assigned.
- Cardiolipin (tetrahexadecanoyl, n-C16:0) + H2O → H+ + 1,2-dihexadecanoyl-sn-glycerol 3-phosphate + Phosphatidylglycerol (dihexadecanoyl, n-C16:0) in the periplasm. Cardiolipin hydrolase (periplasm, n-C16:0), no gene assigned.
- H2O + 1,2-dihexadecanoyl-sn-glycerol 3-phosphate → 1,2-Diacyl-sn-glycerol (dihexadecanoyl, n-C16:0) + Phosphate in the periplasm. Phosphatidate phosphatase (periplasmic, n-C16:0) (EC 3.1.3.4), no gene assigned.
- H2O + Phosphatidylglycerol (dihexadecanoyl, n-C16:0) → 2-Acyl-sn-glycero-3-phosphoglycerol (n-C16:0) + H+ + Hexadecanoate (n-C16:0) in the periplasm. Phospholipase A1 (phosphatidylglycerol, n-C16:0) (periplasm), no gene assigned.
- 2 Phosphatidylglycerol (dioctadecanoyl, n-C18:0) ⇌ Cardiolipin (tetraoctadecanoyl, n-C18:0) + Glycerol in the periplasm. Cardiolipin synthase (periplasmic, n-C18:0), no gene assigned.
- Cardiolipin (tetraoctadecanoyl, n-C18:0) + H2O → H+ + 1,2-dioctadecanoyl-sn-glycerol 3-phosphate + Phosphatidylglycerol (dioctadecanoyl, n-C18:0) in the periplasm. Cardiolipin hydrolase (periplasm, n-C18:0), no gene assigned.
- H2O + 1,2-dioctadecanoyl-sn-glycerol 3-phosphate → 1-octadecanoyl-sn-glycerol 3-phosphate + H+ + Octadecanoate (n-C18:0) in the periplasm. Phospholipase A2 (phosphatidate, n-C18:0) (periplasm) (EC 3.1.1.4), no gene assigned.
- 1-octadecanoyl-sn-glycerol 3-phosphate + H2O → Glycerol 3-phosphate + H+ + Octadecanoate (n-C18:0) in the periplasm. Lysophospholipase L1 (2-acylglycerophosphotidate, n-C18:0) (periplasm) (EC 3.1.1.5), no gene assigned.
- H2O + Phosphatidylglycerol (dioctadecanoyl, n-C18:0) → 2-Acyl-sn-glycero-3-phosphoglycerol (n-C18:0) + H+ + Octadecanoate (n-C18:0) in the periplasm. Phospholipase A1 (phosphatidylglycerol, n-C18:0) (periplasm), no gene assigned.
- H2O + Phosphatidylglycerol (dioctadecanoyl, n-C18:0) → 1-Acyl-sn-glycero-3-phosphoglycerol (n-C18:0) + H+ + Octadecanoate (n-C18:0) in the periplasm. Phospholipase A2 (phosphatidylglycerol, n-C18:0) (periplasm), no gene assigned.
- 1-Acyl-sn-glycero-3-phosphoglycerol (n-C18:0) + H2O → Glycerophosphoglycerol + H+ + Octadecanoate (n-C18:0) in the periplasm. Lysophospholipase L1 (2-acylglycerophosphoglycerol, n-C18:0) (periplasm), no gene assigned.
- H2O + Phosphatidylglycerophosphate (ditetradecanoyl, n-C14:0) → Phosphatidylglycerol (ditetradecanoyl, n-C14:0) + Phosphate in the periplasm. Phosphatidylglycerol phosphate phosphatase (periplasm, n-C14:0), no gene assigned.
- H2O + Phosphatidylglycerol (ditetradecanoyl, n-C14:0) → 1-Acyl-sn-glycero-3-phosphoglycerol (n-C14:0) + H+ + Tetradecanoate (n-C14:0) in the periplasm. Phospholipase A2 (phosphatidylglycerol, n-C14:0) (periplasm), no gene assigned.
- 1-Acyl-sn-glycero-3-phosphoglycerol (n-C14:0) + H2O → Glycerophosphoglycerol + H+ + Tetradecanoate (n-C14:0) in the periplasm. Lysophospholipase L1 (2-acylglycerophosphoglycerol, n-C14:0) (periplasm), no gene assigned.
- H2O + Phosphatidylglycerophosphate (ditetradec-7-enoyl, n-C14:1) → Phosphatidylglycerol (ditetradec-7-enoyl, n-C14:1) + Phosphate in the periplasm. Phosphatidylglycerol phosphate phosphatase (periplasm, n-C14:1), no gene assigned.
- H2O + Phosphatidylglycerophosphate (dihexadecanoyl, n-C16:0) → Phosphatidylglycerol (dihexadecanoyl, n-C16:0) + Phosphate in the periplasm. Phosphatidylglycerol phosphate phosphatase (periplasm, n-C16:0) (EC 3.1.3.27), no gene assigned.
- H2O + Phosphatidylglycerophosphate (dihexadec-9-enoyl, n-C16:1) → Phosphatidylglycerol (dihexadec-9-enoyl, n-C16:1) + Phosphate in the periplasm. Phosphatidylglycerol phosphate phosphatase (periplasm, n-C16:1) (EC 3.1.3.27), no gene assigned.
- H2O + Phosphatidylglycerol (dihexadec-9-enoyl, n-C16:1) → 1-Acyl-sn-glycero-3-phosphoglycerol (n-C16:1) + H+ + Hexadecenoate (n-C16:1) in the periplasm. Phospholipase A2 (phosphatidylglycerol, n-C16:1) (periplasm), no gene assigned.
- 1-Acyl-sn-glycero-3-phosphoglycerol (n-C16:1) + H2O → Glycerophosphoglycerol + H+ + Hexadecenoate (n-C16:1) in the periplasm. Lysophospholipase L1 (2-acylglycerophosphoglycerol, n-C16:1) (periplasm), no gene assigned.
- H2O + Phosphatidylglycerophosphate (dioctadecanoyl, n-C18:0) → Phosphatidylglycerol (dioctadecanoyl, n-C18:0) + Phosphate in the periplasm. Phosphatidylglycerol phosphate phosphatase (periplasm, n-C18:0) (EC 3.1.3.27), no gene assigned.
- H2O + Phosphatidylglycerophosphate (dioctadec-11-enoyl, n-C18:1) → Phosphatidylglycerol (dioctadec-11-enoyl, n-C18:1) + Phosphate in the periplasm. Phosphatidylglycerol phosphate phosphatase (periplasm, n-C18:1) (EC 3.1.3.27), no gene assigned.
- H2O + Phosphatidylglycerol (dioctadec-11-enoyl, n-C18:1) → 2-Acyl-sn-glycero-3-phosphoglycerol (n-C18:1) + H+ + Octadecenoate (n-C18:1) in the periplasm. Phospholipase A1 (phosphatidylglycerol, n-C18:1) (periplasm), no gene assigned.
- H2O + Phosphatidylethanolamine (didodecanoyl, n-C12:0) → 2-Acyl-sn-glycero-3-phosphoethanolamine (n-C12:0) + Dodecanoate (n-C12:0) + H+ in the periplasm. Phospholipase A1 (phosphatidylethanolamine, n-C12:0) (periplasm), no gene assigned.
- H2O + Phosphatidylethanolamine (ditetradecanoyl, n-C14:0) → 2-Acyl-sn-glycero-3-phosphoethanolamine (n-C14:0) + H+ + Tetradecanoate (n-C14:0) in the periplasm. Phospholipase A1 (phosphatidylethanolamine, n-C14:0) (periplasm), no gene assigned.
- H2O + Phosphatidylethanolamine (ditetradec-7-enoyl, n-C14:1) → 2-Acyl-sn-glycero-3-phosphoethanolamine (n-C14:1) + H+ + Tetradecenoate (n-C14:1) in the periplasm. Phospholipase A1 (phosphatidylethanolamine, n-C14:1) (periplasm), no gene assigned.
- H2O + Phosphatidylethanolamine (dihexadecanoyl, n-C16:0) → 2-Acyl-sn-glycero-3-phosphoethanolamine (n-C16:0) + H+ + Hexadecanoate (n-C16:0) in the periplasm. Phospholipase A1 (phosphatidylethanolamine, n-C16:0) (periplasm) (EC 3.1.1.32), no gene assigned.
- H2O + Phosphatidylethanolamine (dihexadec-9enoyl, n-C16:1) → 2-Acyl-sn-glycero-3-phosphoethanolamine (n-C16:1) + H+ + Hexadecenoate (n-C16:1) in the periplasm. Phospholipase A1 (phosphatidylethanolamine, n-C16:1) (periplasm), no gene assigned.
- H2O + Phosphatidylethanolamine (dioctadecanoyl, n-C18:0) → 2-Acyl-sn-glycero-3-phosphoethanolamine (n-C18:0) + H+ + Octadecanoate (n-C18:0) in the periplasm. Phospholipase A1 (phosphatidylethanolamine, n-C18:0) (periplasm) (EC 3.1.1.32), no gene assigned.
- H2O + Phosphatidylethanolamine (dioctadec-11-enoyl, n-C18:1) → 2-Acyl-sn-glycero-3-phosphoethanolamine (n-C18:1) + H+ + Octadecenoate (n-C18:1) in the periplasm. Phospholipase A1 (phosphatidylethanolamine, n-C18:1) (periplasm), no gene assigned.

Genes: WP_013271183.1, WP_013272762.1, WP_013272539.1, WP_013272529.1, WP_013273598.1, WP_013272585.1, WP_013272761.1, WP_013274662.1, WP_013274649.1, WP_013274659.1, WP_013274725.1, WP_013272618.1, WP_013274178.1